# Phenylalanine metabolism - Xanthomonas hortorum
KEGG pathway xhr00360
Organism: Xanthomonas hortorum (Prokaryotes > Bacteria > other Gammaproteobacteria > Xanthomonas)
Projected from a reference pathway through KEGG orthologs, so not all of it need apply to this organism.
Class: Metabolism > Amino acid metabolism

Reactions
* trans-Cinnamate => cis-3-(3-Carboxyethenyl)-3,5-cyclohexadiene-1,2-diol. trans-Cinnamate + Oxygen + NADH + H+ <=> cis-3-(3-Carboxyethenyl)-3,5-cyclohexadiene-1,2-diol + NAD+ (R06783, EC 1.14.12.19). Catalysed by 3-phenylpropionate/trans-cinnamate dioxygenase ferredoxin component: XJ27_01535.
* 2-Hydroxy-2,4-pentadienoate => 4-Hydroxy-2-oxopentanoate. 2-Hydroxy-2,4-pentadienoate + H2O <=> 4-Hydroxy-2-oxopentanoate (R02601, EC 4.2.1.80). Catalysed by 2-keto-4-pentenoate hydratase: XJ27_16490.
* Phenylpropanoate => cis-3-(Carboxy-ethyl)-3,5-cyclo-hexadiene-1,2-diol. Phenylpropanoate + Oxygen + NADH + H+ <=> cis-3-(Carboxy-ethyl)-3,5-cyclo-hexadiene-1,2-diol + NAD+ (R06782, EC 1.14.12.19). Catalysed by 3-phenylpropionate/trans-cinnamate dioxygenase ferredoxin component: XJ27_01535.
* Phenylpyruvate <=> L-Phenylalanine. L-Phenylalanine + 2-Oxoglutarate <=> Phenylpyruvate + L-Glutamate (R00694, EC 2.6.1.57, 2.6.1.9). Catalysed by histidinol-phosphate aminotransferase: XJ27_01420, XJ27_02665, XJ27_20290; aromatic-amino-acid transaminase: XJ27_16205.
* D-Phenylalanine => Phenylpyruvate. D-Phenylalanine + H2O + Quinone <=> Phenylpyruvate + Ammonia + Hydroquinone (R01374, EC 1.4.5.1). Catalysed by D-amino-acid dehydrogenase: XJ27_12505.
* Phenylpyruvate => 2-Hydroxyphenylacetate. Phenylpyruvate + Oxygen <=> 2-Hydroxyphenylacetate + CO2 (R01372, EC 1.13.11.27). Catalysed by 4-hydroxyphenylpyruvate dioxygenase: XJ27_17865.
* 2-Phenylacetamide => Phenylacetic acid. 2-Phenylacetamide + H2O <=> Phenylacetic acid + Ammonia (R02540, EC 3.5.1.4). Catalysed by amidase: XJ27_10420.
* L-Phenylalanine => 2-Phenylacetamide. L-Phenylalanine + Oxygen <=> 2-Phenylacetamide + CO2 (R00698, EC 1.11.1.21). Catalysed by catalase-peroxidase: XJ27_08635.
* Phenethylamine <=> Phenylacetaldehyde. Phenethylamine + Oxygen + H2O <=> Phenylacetaldehyde + Ammonia + Hydrogen peroxide (R02613, EC 1.4.3.4). Catalysed by monoamine oxidase: XJ27_20275.
* L-Phenylalanine => L-Tyrosine. Tetrahydrobiopterin + L-Phenylalanine + Oxygen <=> Dihydrobiopterin + L-Tyrosine + H2O (R01795, EC 1.14.16.1). Catalysed by phenylalanine-4-hydroxylase: XJ27_16560.
